Inositol phosphate metabolism in an organism or community that the file does not name
Subsystem of TgondiiRH (maureencarey/paradigm), a genome-scale metabolic model of an organism or community that the file does not name. It holds 3 reactions.
The model file names no subsystems; reactions are grouped by the subsystem or pathway that their identifiers have in BiGG, VMH, KEGG or MetaCyc, so a group may be only a fragment of its pathway.

- D-Glucose 6-phosphate → 1D-myo-Inositol 3-phosphate in the cytosol. 1D-myo-inositol-3-phosphate lyase (isomerizing) (EC 5.5.1.4), no gene assigned.
- H2O + 1D-myo-Inositol 3-phosphate → Myo-Inositol + Phosphate in the cytosol. 1D-myo-Inositol 3-phosphate phosphohydrolase (EC 3.1.3.25), no gene assigned.
- D-Glucose 6-phosphate → 1D-myo-Inositol 1-phosphate in the cytosol. Myo Inositol 1 phosphate synthase (EC 5.5.1.4), no gene assigned.